alpha-tomatine degradation in an organism or community that the file does not name
Subsystem of GCA_000018045.1 (dienerlab/2026_strain_course), a genome-scale metabolic model of an organism or community that the file does not name. It holds 15 reactions and 4 genes.

1. cellobiose glucohydrolase, EC 3.2.1.21
   H2O + CELB -> 2 beta-D-Glucose  (cytosol)
   Genes: CP000822_1_241 or CP000822_1_3391 or CP000822_1_3543 or CP000822_1_551

2. cellobiose glucohydrolase, EC 3.2.1.21
   H2O + CELB -> 2 D-Glucose  (cytosol)
   Genes: CP000822_1_241 or CP000822_1_3391 or CP000822_1_3543 or CP000822_1_551

3. beta-glucosidase (methyl-alpha-D-glucoside), EC 3.2.1.21
   H2O + alpha-Methyl-D-glucoside <-> D-Glucose + Methanol  (cytosol)
   Genes: CP000822_1_241 or CP000822_1_3391 or CP000822_1_3543 or CP000822_1_551

4. beta-glucosidase, EC 3.2.1.21
   H2O + beta-Methylglucoside <-> D-Glucose + Methanol  (cytosol)
   Genes: CP000822_1_241 or CP000822_1_3391 or CP000822_1_3543 or CP000822_1_551

5. beta-D-Glucosyl-2-coumarinate glucohydrolase, EC 3.2.1.21
   H2O + beta-D-Glucosyl-2-coumarinate -> D-Glucose + 2-Coumarinate  (cytosol)
   Genes: CP000822_1_241 or CP000822_1_3391 or CP000822_1_3543 or CP000822_1_551

6. D-Glucoside glucohydrolase, EC 3.2.1.21
   H2O + D-Glucoside -> D-Glucose + ROH  (cytosol)
   Genes: CP000822_1_241 or CP000822_1_3391 or CP000822_1_3543 or CP000822_1_551

7. Cyanoglycoside glucohydrolase, EC 3.2.1.21
   H2O + Cyanoglycoside -> D-Glucose + Cyanohydrin  (cytosol)
   Genes: CP000822_1_241 or CP000822_1_3391 or CP000822_1_3543 or CP000822_1_551
   KEGG R04949; MetaNetX MNXR109242

8. cellobiose glucohydrolase, EC 3.2.1.21
   H2O + beta-Cellobiose -> 2 beta-D-Glucose  (cytosol)
   Genes: CP000822_1_241 or CP000822_1_3391 or CP000822_1_3543 or CP000822_1_551

9. cellobiose glucohydrolase, EC 3.2.1.21
   H2O + alpha-Cellobiose -> 2 ALPHA-D-GLUCOSE  (cytosol)
   Genes: CP000822_1_241 or CP000822_1_3391 or CP000822_1_3543 or CP000822_1_551

10. Cyanoglycoside glucohydrolase, EC 3.2.1.21
   H2O + Cyanoglycoside -> beta-D-Glucose + Cyanohydrin  (cytosol)
   Genes: CP000822_1_241 or CP000822_1_3391 or CP000822_1_3543 or CP000822_1_551

11. Cyanoglycoside glucohydrolase, EC 3.2.1.21
   H2O + Cyanoglycoside -> Cyanohydrin + ALPHA-D-GLUCOSE  (cytosol)
   Genes: CP000822_1_241 or CP000822_1_3391 or CP000822_1_3543 or CP000822_1_551

12. beta-D-Glucosyl-2-coumarinate glucohydrolase, EC 3.2.1.21
   H2O + beta-D-Glucosyl-2-coumarinate -> beta-D-Glucose + 2-Coumarinate  (cytosol)
   Genes: CP000822_1_241 or CP000822_1_3391 or CP000822_1_3543 or CP000822_1_551

13. beta-D-Glucosyl-2-coumarinate glucohydrolase, EC 3.2.1.21
   H2O + beta-D-Glucosyl-2-coumarinate -> 2-Coumarinate + ALPHA-D-GLUCOSE  (cytosol)
   Genes: CP000822_1_241 or CP000822_1_3391 or CP000822_1_3543 or CP000822_1_551

14. 1,4-beta-D-Glucan glucohydrolase, EC 3.2.1.21
   H2O + Cellulose -> beta-D-Glucose  (cytosol)
   Genes: CP000822_1_241 or CP000822_1_3391 or CP000822_1_3543 or CP000822_1_551

15. Extracellular cellulose degradation, EC 3.2.1.21
   499 H2O + Cellulose-e0 -> 500 D-Glucose  (extracellular space)
   Genes: CP000822_1_241 or CP000822_1_3391 or CP000822_1_3543 or CP000822_1_551

Genes: CP000822_1_241, CP000822_1_3391, CP000822_1_3543, CP000822_1_551